Alanine, aspartate and glutamate metabolism in Rhodopseudomonas palustris (strain HaA2)
Subsystem of Path2Models BMID000000140703, a genome-scale metabolic model of Rhodopseudomonas palustris (strain HaA2). It holds 30 reactions and 59 genes.
The model assigns no subsystems; reactions are grouped by the KEGG pathway of their KEGG reaction, so a group may be only a fragment of its pathway. Arrows are two-way because the pipeline did not curate directions.

- H2O + L-glutamine zwitterion + 5-phosphoribosyl diphosphate <=> diphosphate(3-) + 5-phosphonato-D-ribosylaminium(1-) + L-glutamate in the intracellular. 5-phosphoribosylamine:diphosphate phospho-alpha-D-ribosyltransferase (glutamate-amidating) (EC 2.4.2.14), encoded by RPB_2452 or MetaCyc_GHF1_2483_MONOMER.
- H2O + 2 ATP + L-glutamine zwitterion + bicarbonate <=> 2 H(+) + carbamoyl phosphate(2-) + 2 ADP + L-glutamate + phosphate in the intracellular. hydrogen-carbonate:L-glutamine amido-ligase (ADP-forming, carbamate-phosphorylating) (EC 6.3.5.5), encoded by RPB_1516 or RPB_4142 or MetaCyc_GHF1_2397_MONOMER or MetaCyc_GHF1_2972_MONOMER or MetaCyc_GHF1_3302_MONOMER or MetaCyc_GHF1_1535_MONOMER or MetaCyc_GHF1_4192_MONOMER.
- H(+) + N-carbamoyl-L-aspartate(2-) + phosphate <=> carbamoyl phosphate(2-) + L-aspartate(1-) in the intracellular. carbamoyl-phosphate:L-aspartate carbamoyltransferase (EC 2.1.3.2), encoded by RPB_2424 or MetaCyc_GHF1_2455_MONOMER.
- H(+) + IMP(2-) + L-aspartate(1-) + GTP <=> 2 H(+) + GDP(2-) + N(6)-(1,2-dicarboxylatoethyl)-AMP(4-) + phosphate in the intracellular. IMP:L-aspartate ligase (GDP-forming) (EC 6.3.4.4), encoded by RPB_1330 or MetaCyc_GHF1_1348_MONOMER.
- AMP + fumarate(2-) <=> N(6)-(1,2-dicarboxylatoethyl)-AMP(4-) in the intracellular. N6-(1,2-dicarboxyethyl)AMP AMP-lyase (fumarate-forming) (EC 4.3.2.2), encoded by RPB_3693 or MetaCyc_GHF1_3737_MONOMER.
- H2O + ATP + L-glutamine zwitterion + L-aspartate(1-) <=> H(+) + diphosphate(3-) + AMP + L-asparagine zwitterion + L-glutamate in the intracellular. L-aspartate:L-glutamine amido-ligase (AMP-forming) (EC 6.3.5.4), encoded by RPB_1541 or RPB_1548 or RPB_2064 or RPB_0850 or RPB_4530 or RPB_4531 or MetaCyc_GHF1_1568_MONOMER or MetaCyc_GHF1_1561_MONOMER or MetaCyc_GHF1_2087_MONOMER.
- H(+) + diphosphate(3-) + AMP + L-asparagine zwitterion <=> NH4(+) + ATP + L-aspartate(1-) in the intracellular. L-aspartate:ammonia ligase (AMP-forming) (EC 6.3.1.1, 6.3.5.4), encoded by RPB_1541 or RPB_1548 or RPB_2064 or MetaCyc_GHF1_1568_MONOMER or MetaCyc_GHF1_1561_MONOMER or MetaCyc_GHF1_2087_MONOMER.
- H2O + dioxygen + L-aspartate(1-) <=> NH4(+) + hydrogen peroxide + oxaloacetate in the intracellular. L-Aspartic acid:oxygen oxidoreductase (deaminating) (EC 1.4.3.15, 1.4.3.16, 1.4.3.2), encoded by RPB_1106.
- H(+) + L-glutamine zwitterion + ADP + phosphate <=> NH4(+) + ATP + L-glutamate in the intracellular. L-Glutamate:ammonia ligase (ADP-forming) (EC 6.3.1.2), encoded by RPB_1135 or RPB_1405 or RPB_2269 or RPB_2558 or RPB_1403 or MetaCyc_GHF1_1153_MONOMER or MetaCyc_GHF1_1423_MONOMER or MetaCyc_GHF1_2298_MONOMER or MetaCyc_GHF1_2589_MONOMER.
- oxaloacetate + L-glutamate <=> 2-oxoglutarate + L-aspartate(1-) in the intracellular. L-Aspartate:2-oxoglutarate aminotransferase (EC 2.6.1.1), encoded by RPB_1297 or MetaCyc_GHF1_1315_MONOMER.
- H(+) + 2-oxoglutarate + L-glutamine zwitterion + NADPH <=> NADP(+) + 2 L-glutamate in the intracellular. L-Glutamate:NADP+ oxidoreductase (transaminating) (EC 1.4.1.13), encoded by RPB_0850 or RPB_4530 or RPB_4531 or RPB_1297 or RPB_1541 or RPB_1548 or RPB_2064 or MetaCyc_GHF1_864_MONOMER or MetaCyc_GHF1_4589_MONOMER.
- H(+) + NADH(2-) + 2-oxoglutarate + L-glutamine zwitterion <=> NAD(+) + 2 L-glutamate in the intracellular. L-glutamate:NAD+ oxidoreductase (transaminating) (EC 1.4.1.14), encoded by RPB_0850 or RPB_4530 or RPB_4531 or RPB_1297 or RPB_1541 or RPB_1548 or RPB_2064 or MetaCyc_GHF1_864_MONOMER.
- 4-oxobutanoate + L-glutamate <=> 4-aminobutanoate + 2-oxoglutarate in the intracellular. 4-aminobutanoate:2-oxoglutarate aminotransferase (EC 2.6.1.19), encoded by RPB_3137 or RPB_1491 or MetaCyc_GHF1_3180_MONOMER.
- 4-oxobutanoate + L-alanine zwitterion <=> 4-aminobutanoate + pyruvate in the intracellular. 4-aminobutyrate transaminase (pyruvate dependent) (EC 2.6.1.-, 2.6.1.96), encoded by RPB_1491 or RPB_3137.
- pyruvate + glycine <=> L-alanine zwitterion + glyoxylate in the intracellular. L-Alanine:glyoxylate aminotransferase (EC 2.6.1.44), encoded by RPB_4629.
- pyruvate + L-glutamate <=> 2-oxoglutarate + L-alanine zwitterion in the intracellular. L-Alanine:2-oxoglutarate aminotransferase (EC 2.6.1.2), encoded by RPB_4629 or RPB_1297.
- H2O + NAD(+) + L-glutamate <=> H(+) + NADH(2-) + NH4(+) + 2-oxoglutarate in the intracellular. L-glutamate:NAD+ oxidoreductase (deaminating) (EC 1.4.1.2, 1.4.1.3, 1.4.1.4), encoded by RPB_0850 or RPB_1297 or RPB_4530 or RPB_4531.
- H2O + NADP(+) + L-glutamate <=> H(+) + NH4(+) + 2-oxoglutarate + NADPH in the intracellular. L-Glutamate:NADP+ oxidoreductase (deaminating) (EC 1.4.1.13, 1.4.1.2, 1.4.1.3, 1.4.1.4), encoded by RPB_0850 or RPB_1297 or RPB_4530 or RPB_4531 or MetaCyc_GHF1_864_MONOMER or MetaCyc_GHF1_4589_MONOMER.
- H2O + L-glutamine zwitterion <=> NH4(+) + L-glutamate in the intracellular. L-Glutamine amidohydrolase (EC 1.4.1.13, 1.4.7.1, 3.5.1.2, 3.5.1.38, 4.3.3.6, 6.3.5.4, 6.3.5.5), encoded by RPB_1403 or RPB_1135 or RPB_1405 or RPB_2269 or RPB_2558 or MetaCyc_GHF1_864_MONOMER or MetaCyc_GHF1_1154_MONOMER or MetaCyc_GHF1_1568_MONOMER or MetaCyc_GHF1_2397_MONOMER or MetaCyc_GHF1_2972_MONOMER or MetaCyc_GHF1_3302_MONOMER or MetaCyc_GHF1_1421_MONOMER or MetaCyc_GHF1_1535_MONOMER or MetaCyc_GHF1_1561_MONOMER or MetaCyc_GHF1_2087_MONOMER or MetaCyc_GHF1_4192_MONOMER or MetaCyc_GHF1_4589_MONOMER or MetaCyc_GHF1_4590_MONOMER.
- 2 H2O + (S)-1-pyrroline-5-carboxylate + NAD(+) <=> H(+) + NADH(2-) + L-glutamate in the intracellular. (S)-1-pyrroline-5-carboxylate:NAD+ oxidoreductase (EC 1.5.1.-, 1.5.1.12), encoded by RPB_3946.
- 2 H2O + (S)-1-pyrroline-5-carboxylate + NADP(+) <=> H(+) + NADPH + L-glutamate in the intracellular. (S)-1-pyrroline-5-carboxylate:NADP+ oxidoreductase (EC 1.5.1.12), encoded by RPB_3946 or MetaCyc_GHF1_3995_MONOMER.
- L-glutamine zwitterion + beta-D-fructofuranose 6-phosphate(2-) <=> 2-ammonio-2-deoxy-D-glucopyranose 6-phosphate(1-) + L-glutamate in the intracellular. L-glutamine:D-fructose-6-phosphate isomerase (deaminating) (EC 2.6.1.16), encoded by RPB_2854 or RPB_2939 or MetaCyc_GHF1_2889_MONOMER.
- 2 H(+) + NADH(2-) + succinate(2-) <=> 4-oxobutanoate + H2O + NAD(+) in the intracellular. Succinate-semialdehyde:NAD+ oxidoreductase (EC 1.2.1.16, 1.2.1.24), encoded by RPB_0577 or RPB_3136.
- H2O + L-alanine zwitterion + NAD(+) <=> H(+) + NADH(2-) + NH4(+) + pyruvate in the intracellular. L-Alanine:NAD+ oxidoreductase (deaminating) (EC 1.4.1.1), encoded by RPB_4629.
- NH4(+) + L-aspartate(1-) <=> L-asparagine zwitterion + H2O in the intracellular. L-Asparagine amidohydrolase (EC 3.5.1.1, 3.5.1.38, 3.5.5.4), encoded by RPB_1541 or RPB_1548 or RPB_2064.
- pyruvate + L-aspartate(1-) <=> L-alanine zwitterion + oxaloacetate in the intracellular. L-alanine:oxaloacetate aminotransferase (EC 2.6.1.12), encoded by RPB_4629.
- 2 H(+) + succinate(2-) + NADPH <=> 4-oxobutanoate + H2O + NADP(+) in the intracellular. Succinate-semialdehyde:NADP+ oxidoreductase (EC 1.2.1.16, 1.2.1.79), encoded by RPB_0577 or RPB_3136 or MetaCyc_GHF1_586_MONOMER or MetaCyc_GHF1_3179_MONOMER.
- H(+) + diphosphate(3-) + AMP + (N(omega)-L-arginino)succinate(1-) <=> L-citrulline zwitterion + ATP + L-aspartate(1-) in the intracellular. L-Citrulline:L-aspartate ligase (AMP-forming) (EC 6.3.4.5), encoded by RPB_0090 or MetaCyc_GHF1_90_MONOMER.
- D-aspartate(1-) <=> L-aspartate(1-) in the intracellular. aspartate racemase (EC 5.1.1.13), encoded by MetaCyc_GHF1_1165_MONOMER.
- L-argininium(1+) + fumarate(2-) <=> (N(omega)-L-arginino)succinate(1-) in the intracellular. 2-(Nomega-L-arginino)succinate arginine-lyase (fumarate-forming) (EC 4.3.2.1), encoded by RPB_0827 or MetaCyc_GHF1_841_MONOMER.

Genes: RPB_2452, MetaCyc_GHF1_2483_MONOMER, RPB_3693, MetaCyc_GHF1_3737_MONOMER, RPB_1330, MetaCyc_GHF1_1348_MONOMER, RPB_1516, RPB_4142, MetaCyc_GHF1_2397_MONOMER, MetaCyc_GHF1_2972_MONOMER, MetaCyc_GHF1_3302_MONOMER, MetaCyc_GHF1_1535_MONOMER, MetaCyc_GHF1_4192_MONOMER, RPB_2424, MetaCyc_GHF1_2455_MONOMER, RPB_1541, RPB_1548, RPB_2064, RPB_0850, RPB_4530, RPB_4531, MetaCyc_GHF1_1568_MONOMER, MetaCyc_GHF1_1561_MONOMER, MetaCyc_GHF1_2087_MONOMER, RPB_1106, RPB_1297, MetaCyc_GHF1_1315_MONOMER, RPB_0090, MetaCyc_GHF1_90_MONOMER, RPB_0827, MetaCyc_GHF1_841_MONOMER, RPB_4629, RPB_0577, RPB_3136, MetaCyc_GHF1_586_MONOMER, MetaCyc_GHF1_3179_MONOMER, MetaCyc_GHF1_864_MONOMER, MetaCyc_GHF1_4589_MONOMER, RPB_3137, RPB_1491, MetaCyc_GHF1_3180_MONOMER, RPB_1135, RPB_1405, RPB_2269, RPB_2558, RPB_1403, MetaCyc_GHF1_1153_MONOMER, MetaCyc_GHF1_1423_MONOMER, MetaCyc_GHF1_2298_MONOMER, MetaCyc_GHF1_2589_MONOMER, MetaCyc_GHF1_1154_MONOMER, MetaCyc_GHF1_1421_MONOMER, MetaCyc_GHF1_4590_MONOMER, RPB_3946, MetaCyc_GHF1_3995_MONOMER, RPB_2854, RPB_2939, MetaCyc_GHF1_2889_MONOMER, MetaCyc_GHF1_1165_MONOMER